A KEGG organism pathway
Organism: Corynebacterium glutamicum ATCC 13032 (Kyowa Hakko) (Prokaryotes > Bacteria > Actinomycetota > Corynebacterium) (part 1 of 6)
Projected from a reference pathway through KEGG orthologs, so not all of it need apply to this organism.

Reaction sequence 1
Step 1: Acetyl-[acyl-carrier protein] + Malonyl-[acyl-carrier protein] <=> Acetoacetyl-[acp]. Acetyl-[acyl-carrier protein] + Malonyl-[acyl-carrier protein] <=> Acetoacetyl-[acp] + CO2 + Acyl-carrier protein (R04355, EC 2.3.1.-). Catalysed by fatty acid synthase, bacteria type: Cgl0836, Cgl2495.
Step 2: Acetoacetyl-[acp] <=> (3R)-3-Hydroxybutanoyl-[acyl-carrier protein]. (3R)-3-Hydroxybutanoyl-[acyl-carrier protein] + NADP+ <=> Acetoacetyl-[acp] + NADPH + H+ (R04533, EC 1.1.1.100, 2.3.1.-). Catalysed by 3-oxoacyl-[acyl-carrier protein] reductase: Cgl0719; fatty acid synthase, bacteria type: Cgl0836, Cgl2495.
Step 3: (3R)-3-Hydroxybutanoyl-[acyl-carrier protein] <=> But-2-enoyl-[acyl-carrier protein]. (3R)-3-Hydroxybutanoyl-[acyl-carrier protein] <=> But-2-enoyl-[acyl-carrier protein] + H2O (R04428, EC 2.3.1.-). Catalysed by fatty acid synthase, bacteria type: Cgl0836, Cgl2495.
Step 4: But-2-enoyl-[acyl-carrier protein] <=> Butyryl-[acp]. Butyryl-[acp] + NAD+ <=> But-2-enoyl-[acyl-carrier protein] + NADH + H+ (R04429, EC 2.3.1.-). Catalysed by fatty acid synthase, bacteria type: Cgl0836, Cgl2495.
Step 5: Butyryl-[acp] + Malonyl-[acyl-carrier protein] <=> 3-Oxohexanoyl-[acp]. Butyryl-[acp] + Malonyl-[acyl-carrier protein] <=> 3-Oxohexanoyl-[acp] + CO2 + Acyl-carrier protein (R04952, EC 2.3.1.-). Catalysed by fatty acid synthase, bacteria type: Cgl0836, Cgl2495.
Step 6: 3-Oxohexanoyl-[acp] <=> (3R)-3-Hydroxyhexanoyl-[acyl-carrier protein]. (3R)-3-Hydroxyhexanoyl-[acyl-carrier protein] + NADP+ <=> 3-Oxohexanoyl-[acp] + NADPH + H+ (R04953, EC 1.1.1.100, 2.3.1.-). Catalysed by 3-oxoacyl-[acyl-carrier protein] reductase: Cgl0719; fatty acid synthase, bacteria type: Cgl0836, Cgl2495.
Step 7: (3R)-3-Hydroxyhexanoyl-[acyl-carrier protein] <=> trans-Hex-2-enoyl-[acp]. (3R)-3-Hydroxyhexanoyl-[acyl-carrier protein] <=> trans-Hex-2-enoyl-[acp] + H2O (R04954, EC 2.3.1.-). Catalysed by fatty acid synthase, bacteria type: Cgl0836, Cgl2495.
Step 8: trans-Hex-2-enoyl-[acp] <=> Hexanoyl-[acp]. Hexanoyl-[acp] + NAD+ <=> trans-Hex-2-enoyl-[acp] + NADH + H+ (R04955, EC 2.3.1.-). Catalysed by fatty acid synthase, bacteria type: Cgl0836, Cgl2495.
Step 9: Hexanoyl-[acp] + Malonyl-[acyl-carrier protein] <=> 3-Oxooctanoyl-[acp]. Hexanoyl-[acp] + Malonyl-[acyl-carrier protein] <=> 3-Oxooctanoyl-[acp] + CO2 + Acyl-carrier protein (R04957, EC 2.3.1.-). Catalysed by fatty acid synthase, bacteria type: Cgl0836, Cgl2495.
Step 10: 3-Oxooctanoyl-[acp] <=> (3R)-3-Hydroxyoctanoyl-[acyl-carrier protein]. (3R)-3-Hydroxyoctanoyl-[acyl-carrier protein] + NADP+ <=> 3-Oxooctanoyl-[acp] + NADPH + H+ (R04536, EC 1.1.1.100, 2.3.1.-). Catalysed by 3-oxoacyl-[acyl-carrier protein] reductase: Cgl0719; fatty acid synthase, bacteria type: Cgl0836, Cgl2495.
Step 11: (3R)-3-Hydroxyoctanoyl-[acyl-carrier protein] <=> trans-Oct-2-enoyl-[acp]. (3R)-3-Hydroxyoctanoyl-[acyl-carrier protein] <=> trans-Oct-2-enoyl-[acp] + H2O (R04537, EC 2.3.1.-). Catalysed by fatty acid synthase, bacteria type: Cgl0836, Cgl2495.
Step 12: trans-Oct-2-enoyl-[acp] <=> Octanoyl-[acp]. Octanoyl-[acp] + NAD+ <=> trans-Oct-2-enoyl-[acp] + NADH + H+ (R04958, EC 2.3.1.-). Catalysed by fatty acid synthase, bacteria type: Cgl0836, Cgl2495.
Step 13: Octanoyl-[acp] + Malonyl-[acyl-carrier protein] <=> 3-Oxodecanoyl-[acp]. Octanoyl-[acp] + Malonyl-[acyl-carrier protein] <=> 3-Oxodecanoyl-[acp] + CO2 + Acyl-carrier protein (R04960, EC 2.3.1.-). Catalysed by fatty acid synthase, bacteria type: Cgl0836, Cgl2495.
Step 14: 3-Oxodecanoyl-[acp] <=> (3R)-3-Hydroxydecanoyl-[acyl-carrier protein]. (3R)-3-Hydroxydecanoyl-[acyl-carrier protein] + NADP+ <=> 3-Oxodecanoyl-[acp] + NADPH (R04534, EC 1.1.1.100, 2.3.1.-). Catalysed by 3-oxoacyl-[acyl-carrier protein] reductase: Cgl0719; fatty acid synthase, bacteria type: Cgl0836, Cgl2495.
Step 15: (3R)-3-Hydroxydecanoyl-[acyl-carrier protein] <=> trans-Dec-2-enoyl-[acp]. (3R)-3-Hydroxydecanoyl-[acyl-carrier protein] <=> trans-Dec-2-enoyl-[acp] + H2O (R04535, EC 2.3.1.-). Catalysed by fatty acid synthase, bacteria type: Cgl0836, Cgl2495.
Step 16: trans-Dec-2-enoyl-[acp] <=> Decanoyl-[acp]. Decanoyl-[acp] + NAD+ <=> trans-Dec-2-enoyl-[acp] + NADH + H+ (R04961, EC 2.3.1.-). Catalysed by fatty acid synthase, bacteria type: Cgl0836, Cgl2495.
Step 17: Decanoyl-[acp] + Malonyl-[acyl-carrier protein] <=> 3-Oxododecanoyl-[acp]. Decanoyl-[acp] + Malonyl-[acyl-carrier protein] <=> 3-Oxododecanoyl-[acp] + CO2 + Acyl-carrier protein (R04963, EC 2.3.1.-). Catalysed by fatty acid synthase, bacteria type: Cgl0836, Cgl2495.
Step 18: 3-Oxododecanoyl-[acp] <=> (3R)-3-Hydroxydodecanoyl-[acyl-carrier protein]. (3R)-3-Hydroxydodecanoyl-[acyl-carrier protein] + NADP+ <=> 3-Oxododecanoyl-[acp] + NADPH + H+ (R04964, EC 1.1.1.100, 2.3.1.-). Catalysed by 3-oxoacyl-[acyl-carrier protein] reductase: Cgl0719; fatty acid synthase, bacteria type: Cgl0836, Cgl2495.
Step 19: (3R)-3-Hydroxydodecanoyl-[acyl-carrier protein] <=> trans-Dodec-2-enoyl-[acp]. (3R)-3-Hydroxydodecanoyl-[acyl-carrier protein] <=> trans-Dodec-2-enoyl-[acp] + H2O (R04965, EC 2.3.1.-). Catalysed by fatty acid synthase, bacteria type: Cgl0836, Cgl2495.
Step 20: trans-Dodec-2-enoyl-[acp] <=> Dodecanoyl-[acyl-carrier protein]. Dodecanoyl-[acyl-carrier protein] + NAD+ <=> trans-Dodec-2-enoyl-[acp] + NADH + H+ (R04724, EC 2.3.1.-). Catalysed by fatty acid synthase, bacteria type: Cgl0836, Cgl2495.
Step 21: Dodecanoyl-[acyl-carrier protein] + Malonyl-[acyl-carrier protein] <=> 3-Oxotetradecanoyl-[acp]. Dodecanoyl-[acyl-carrier protein] + Malonyl-[acyl-carrier protein] <=> 3-Oxotetradecanoyl-[acp] + CO2 + Acyl-carrier protein (R04726, EC 2.3.1.-). Catalysed by fatty acid synthase, bacteria type: Cgl0836, Cgl2495.
Step 22: 3-Oxotetradecanoyl-[acp] <=> (3R)-3-Hydroxytetradecanoyl-[acyl-carrier protein]. (3R)-3-Hydroxytetradecanoyl-[acyl-carrier protein] + NADP+ <=> 3-Oxotetradecanoyl-[acp] + NADPH + H+ (R04566, EC 1.1.1.100, 2.3.1.-). Catalysed by 3-oxoacyl-[acyl-carrier protein] reductase: Cgl0719; fatty acid synthase, bacteria type: Cgl0836, Cgl2495.
Step 23: (3R)-3-Hydroxytetradecanoyl-[acyl-carrier protein] <=> trans-Tetradec-2-enoyl-[acp]. (3R)-3-Hydroxytetradecanoyl-[acyl-carrier protein] <=> trans-Tetradec-2-enoyl-[acp] + H2O (R04568, EC 2.3.1.-). Catalysed by fatty acid synthase, bacteria type: Cgl0836, Cgl2495.
Step 24: trans-Tetradec-2-enoyl-[acp] <=> Tetradecanoyl-[acp]. Tetradecanoyl-[acp] + NAD+ <=> trans-Tetradec-2-enoyl-[acp] + NADH + H+ (R04966, EC 2.3.1.-). Catalysed by fatty acid synthase, bacteria type: Cgl0836, Cgl2495.
Step 25: Tetradecanoyl-[acp] + Malonyl-[acyl-carrier protein] <=> 3-Oxohexadecanoyl-[acp]. Tetradecanoyl-[acp] + Malonyl-[acyl-carrier protein] <=> 3-Oxohexadecanoyl-[acp] + CO2 + Acyl-carrier protein (R04968, EC 2.3.1.-). Catalysed by fatty acid synthase, bacteria type: Cgl0836, Cgl2495.
Step 26: 3-Oxohexadecanoyl-[acp] <=> (3R)-3-Hydroxypalmitoyl-[acyl-carrier protein]. (3R)-3-Hydroxypalmitoyl-[acyl-carrier protein] + NADP+ <=> 3-Oxohexadecanoyl-[acp] + NADPH + H+ (R04543, EC 1.1.1.100, 2.3.1.-). Catalysed by 3-oxoacyl-[acyl-carrier protein] reductase: Cgl0719; fatty acid synthase, bacteria type: Cgl0836, Cgl2495.
Step 27: (3R)-3-Hydroxypalmitoyl-[acyl-carrier protein] <=> trans-Hexadec-2-enoyl-[acp]. (3R)-3-Hydroxypalmitoyl-[acyl-carrier protein] <=> trans-Hexadec-2-enoyl-[acp] + H2O (R04544, EC 2.3.1.-). Catalysed by fatty acid synthase, bacteria type: Cgl0836, Cgl2495.
Step 28: trans-Hexadec-2-enoyl-[acp] <=> Hexadecanoyl-[acp]. Hexadecanoyl-[acp] + NAD+ <=> trans-Hexadec-2-enoyl-[acp] + NADH + H+ (R04969, EC 2.3.1.-). Catalysed by fatty acid synthase, bacteria type: Cgl0836, Cgl2495.

Reaction sequence 2
Step 1: Acetyl-CoA + Oxaloacetate <=> Citrate. Citrate + CoA <=> Acetyl-CoA + H2O + Oxaloacetate (R00351, EC 2.3.3.1, 2.3.3.5). Catalysed by citrate synthase: Cgl0829; 2-methylcitrate synthase: Cgl0659, Cgl0696.
Step 2: Citrate <=> Isocitrate. Citrate <=> cis-Aconitate + H2O (R01325, EC 4.2.1.3). Catalysed by aconitate hydratase A / 2-methylisocitrate dehydratase: Cgl1540. Then: Isocitrate <=> cis-Aconitate + H2O (R01900, EC 4.2.1.3). Catalysed by aconitate hydratase A / 2-methylisocitrate dehydratase: Cgl1540. Alternatively: Citrate <=> Isocitrate (R01324, EC 4.2.1.3). Catalysed by aconitate hydratase A / 2-methylisocitrate dehydratase: Cgl1540.
Step 3: Isocitrate <=> 2-Oxoglutarate. Isocitrate + NADP+ <=> Oxalosuccinate + NADPH + H+ (R01899, EC 1.1.1.42). Catalysed by isocitrate dehydrogenase: Cgl0664. Then: Oxalosuccinate <=> 2-Oxoglutarate + CO2 (R00268, EC 1.1.1.42). Catalysed by isocitrate dehydrogenase: Cgl0664. Alternatively: Isocitrate + NADP+ <=> 2-Oxoglutarate + CO2 + NADPH + H+ (R00267, EC 1.1.1.42). Catalysed by isocitrate dehydrogenase: Cgl0664.
Step 4: 2-Oxoglutarate + Enzyme N6-(lipoyl)lysine => [Dihydrolipoyllysine-residue succinyltransferase] S-succinyldihydrolipoyllysine. 2-Oxoglutarate + Thiamin diphosphate <=> 3-Carboxy-1-hydroxypropyl-ThPP + CO2 (R00621, EC 1.2.4.2). Catalysed by multifunctional 2-oxoglutarate metabolism enzyme: Cgl1129. Then: 3-Carboxy-1-hydroxypropyl-ThPP + Enzyme N6-(lipoyl)lysine <=> [Dihydrolipoyllysine-residue succinyltransferase] S-succinyldihydrolipoyllysine + Thiamin diphosphate (R03316, EC 1.2.4.2). Catalysed by multifunctional 2-oxoglutarate metabolism enzyme: Cgl1129. Alternatively: 2-Oxoglutarate + Enzyme N6-(lipoyl)lysine <=> [Dihydrolipoyllysine-residue succinyltransferase] S-succinyldihydrolipoyllysine + CO2 (R01700, EC 1.2.4.2). Catalysed by multifunctional 2-oxoglutarate metabolism enzyme: Cgl1129.
Step 5: [Dihydrolipoyllysine-residue succinyltransferase] S-succinyldihydrolipoyllysine => Succinyl-CoA + Enzyme N6-(dihydrolipoyl)lysine. Succinyl-CoA + Enzyme N6-(dihydrolipoyl)lysine <=> CoA + [Dihydrolipoyllysine-residue succinyltransferase] S-succinyldihydrolipoyllysine (R02570, EC 2.3.1.61). Catalysed by multifunctional 2-oxoglutarate metabolism enzyme: Cgl1129.
Step 6: Enzyme N6-(dihydrolipoyl)lysine <=> Enzyme N6-(lipoyl)lysine. Enzyme N6-(dihydrolipoyl)lysine + NAD+ <=> Enzyme N6-(lipoyl)lysine + NADH + H+ (R07618, EC 1.8.1.4). Catalysed by dihydrolipoyl dehydrogenase: Cgl0366.
Step 7: Succinyl-CoA <=> Succinate. ATP + Succinate + CoA <=> ADP + Orthophosphate + Succinyl-CoA (R00405, EC 6.2.1.5). Catalysed by succinyl-CoA synthetase alpha subunit: Cgl2565; succinyl-CoA synthetase beta subunit: Cgl2566. Alternatively: Succinyl-CoA + Acetate <=> Acetyl-CoA + Succinate (R10343, EC 2.8.3.18). Catalysed by succinyl-CoA:acetate CoA-transferase: Cgl2569, NCgl2480.
Step 8: Succinate <=> Fumarate. Quinone + Succinate <=> Hydroquinone + Fumarate (R02164, EC 1.3.5.1). Catalysed by succinate dehydrogenase flavoprotein subunit: Cgl0371; succinate dehydrogenase iron-sulfur subunit: Cgl0372; succinate dehydrogenase cytochrome b subunit: Cgl0370.
Step 9: Fumarate <=> (S)-Malate. (S)-Malate <=> Fumarate + H2O (R01082, EC 4.2.1.2). Catalysed by fumarate hydratase, class II: Cgl1010.
Step 10: (S)-Malate <=> Oxaloacetate. (S)-Malate + NAD+ <=> Oxaloacetate + NADH + H+ (R00342, EC 1.1.1.37). Catalysed by malate dehydrogenase: Cgl2380. Alternatively: (S)-Malate + Quinone <=> Oxaloacetate + Hydroquinone (R00361, EC 1.1.5.4). Catalysed by malate dehydrogenase (quinone): Cgl2001.

Reaction sequence 3 (genes listed for only part of it)
Step 1: GTP <=> Formamidopyrimidine nucleoside triphosphate. GTP + H2O <=> Formamidopyrimidine nucleoside triphosphate (R00428, EC 3.5.4.16). Catalysed by GTP cyclohydrolase IA: Cgl2695.
Step 2: Formamidopyrimidine nucleoside triphosphate <=> 2,5-Diaminopyrimidine nucleoside triphosphate. Formamidopyrimidine nucleoside triphosphate + H2O <=> 2,5-Diaminopyrimidine nucleoside triphosphate + Formate (R05046, EC 3.5.4.16). Catalysed by GTP cyclohydrolase IA: Cgl2695.
Step 3: 2,5-Diaminopyrimidine nucleoside triphosphate <=> 2,5-Diamino-6-(5'-triphosphoryl-3',4'-trihydroxy-2'-oxopentyl)-amino-4-oxopyrimidine (R05048, EC 3.5.4.16). Catalysed by GTP cyclohydrolase IA: Cgl2695.
Step 4: 2,5-Diamino-6-(5'-triphosphoryl-3',4'-trihydroxy-2'-oxopentyl)-amino-4-oxopyrimidine <=> 7,8-Dihydroneopterin 3'-triphosphate. 7,8-Dihydroneopterin 3'-triphosphate + H2O <=> 2,5-Diamino-6-(5'-triphosphoryl-3',4'-trihydroxy-2'-oxopentyl)-amino-4-oxopyrimidine (R04639, EC 3.5.4.16). Catalysed by GTP cyclohydrolase IA: Cgl2695.
Step 5: 7,8-Dihydroneopterin 3'-triphosphate <=> Dihydroneopterin phosphate. Reaction R04638. No gene is listed for this step.
Step 6: Dihydroneopterin phosphate <=> 7,8-Dihydroneopterin. Reaction R04621. No gene is listed for this step.
Alternative to steps 5-6: 7,8-Dihydroneopterin 3'-triphosphate <=> 7,8-Dihydroneopterin. 7,8-Dihydroneopterin 3'-triphosphate + 3 H2O <=> 7,8-Dihydroneopterin + 3 Orthophosphate (R04620, EC 3.1.3.1). Catalysed by alkaline phosphatase: Cgl2457; alkaline phosphatase D: Cgl2265.
Step 7: 7,8-Dihydroneopterin <=> 6-(Hydroxymethyl)-7,8-dihydropterin. 7,8-Dihydroneopterin <=> Glycolaldehyde + 6-(Hydroxymethyl)-7,8-dihydropterin (R03504, EC 4.1.2.25). Catalysed by 7,8-dihydroneopterin aldolase/epimerase/oxygenase: Cgl2693.
Step 8: 6-(Hydroxymethyl)-7,8-dihydropterin <=> 6-Hydroxymethyl-7,8-dihydropterin diphosphate. ATP + 6-(Hydroxymethyl)-7,8-dihydropterin <=> AMP + 6-Hydroxymethyl-7,8-dihydropterin diphosphate (R03503, EC 2.7.6.3). Catalysed by 2-amino-4-hydroxy-6-hydroxymethyldihydropteridine diphosphokinase: Cgl2692.
Step 9: From the product of step 7: 6-(Hydroxymethyl)-7,8-dihydropterin <=> Dihydropteroate. 6-(Hydroxymethyl)-7,8-dihydropterin + 4-Aminobenzoate <=> Dihydropteroate + H2O (R03066, EC 2.5.1.15). Catalysed by dihydropteroate synthase: Cgl2694.
Step 10: From the product of step 8: 6-Hydroxymethyl-7,8-dihydropterin diphosphate <=> Dihydropteroate. 6-Hydroxymethyl-7,8-dihydropterin diphosphate + 4-Aminobenzoate <=> Diphosphate + Dihydropteroate (R03067, EC 2.5.1.15). Catalysed by dihydropteroate synthase: Cgl2694.
Step 11: Dihydropteroate <=> Dihydrofolate. ATP + Dihydropteroate + L-Glutamate <=> ADP + Orthophosphate + Dihydrofolate (R02237, EC 6.3.2.12, 6.3.2.17). Catalysed by dihydrofolate synthase / folylpolyglutamate synthase: Cgl2375.
Step 12: Dihydrofolate <=> Tetrahydrofolate. Tetrahydrofolate + NAD+ <=> Dihydrofolate + NADH + H+ (R00936, EC 1.5.1.3). Catalysed by dihydrofolate reductase: Cgl0843. Alternatively: Tetrahydrofolate + NADP+ <=> Dihydrofolate + NADPH + H+ (R00939, EC 1.5.1.3). Catalysed by dihydrofolate reductase: Cgl0843.

Reaction sequence 4
Step 1: 5-Phospho-alpha-D-ribose 1-diphosphate + L-Glutamine <=> 5-Phosphoribosylamine. 5-Phosphoribosylamine + Diphosphate + L-Glutamate <=> L-Glutamine + 5-Phospho-alpha-D-ribose 1-diphosphate + H2O (R01072, EC 2.4.2.14). Catalysed by amidophosphoribosyltransferase: Cgl2584.
Step 2: 5-Phosphoribosylamine <=> 5'-Phosphoribosylglycinamide. ATP + 5-Phosphoribosylamine + Glycine <=> ADP + Orthophosphate + 5'-Phosphoribosylglycinamide (R04144, EC 6.3.4.13). Catalysed by phosphoribosylamine---glycine ligase: Cgl2600.
Step 3: 5'-Phosphoribosylglycinamide <=> 5'-Phosphoribosyl-N-formylglycinamide. 10-Formyltetrahydrofolate + 5'-Phosphoribosylglycinamide <=> Tetrahydrofolate + 5'-Phosphoribosyl-N-formylglycinamide (R04325, EC 2.1.2.2). Catalysed by phosphoribosylglycinamide formyltransferase 1: Cgl0860. Alternatively: Formate + ATP + 5'-Phosphoribosylglycinamide <=> ADP + Orthophosphate + 5'-Phosphoribosyl-N-formylglycinamide (R06974, EC 6.3.1.21). Catalysed by phosphoribosylglycinamide formyltransferase 2: Cgl2759.
Step 4: 5'-Phosphoribosyl-N-formylglycinamide <=> 2-(Formamido)-N1-(5'-phosphoribosyl)acetamidine. ATP + 5'-Phosphoribosyl-N-formylglycinamide + L-Glutamine + H2O <=> ADP + Orthophosphate + 2-(Formamido)-N1-(5'-phosphoribosyl)acetamidine + L-Glutamate (R04463, EC 6.3.5.3). Catalysed by phosphoribosylformylglycinamidine synthase subunit PurS: Cgl2590; phosphoribosylformylglycinamidine synthase subunit PurQ / glutaminase: Cgl2589; phosphoribosylformylglycinamidine synthase subunit PurL: Cgl2588.
Step 5: 2-(Formamido)-N1-(5'-phosphoribosyl)acetamidine <=> Aminoimidazole ribotide. ATP + 2-(Formamido)-N1-(5'-phosphoribosyl)acetamidine <=> ADP + Orthophosphate + Aminoimidazole ribotide (R04208, EC 6.3.3.1). Catalysed by phosphoribosylformylglycinamidine cyclo-ligase: Cgl2583.
Step 6: Aminoimidazole ribotide <=> 5-Carboxyamino-1-(5-phospho-D-ribosyl)imidazole. ATP + Aminoimidazole ribotide + HCO3- <=> ADP + Orthophosphate + 5-Carboxyamino-1-(5-phospho-D-ribosyl)imidazole (R07404, EC 6.3.4.18). Catalysed by 5-(carboxyamino)imidazole ribonucleotide synthase: Cgl0711.
Step 7: 5-Carboxyamino-1-(5-phospho-D-ribosyl)imidazole <=> 1-(5-Phospho-D-ribosyl)-5-amino-4-imidazolecarboxylate (R07405, EC 5.4.99.18). Catalysed by 5-(carboxyamino)imidazole ribonucleotide mutase: Cgl0714.
Step 8: 1-(5-Phospho-D-ribosyl)-5-amino-4-imidazolecarboxylate <=> 1-(5'-Phosphoribosyl)-5-amino-4-(N-succinocarboxamide)-imidazole. ATP + 1-(5-Phospho-D-ribosyl)-5-amino-4-imidazolecarboxylate + L-Aspartate <=> ADP + Orthophosphate + 1-(5'-Phosphoribosyl)-5-amino-4-(N-succinocarboxamide)-imidazole (R04591, EC 6.3.2.6). Catalysed by phosphoribosylaminoimidazole-succinocarboxamide synthase: Cgl2597.
Step 9: 1-(5'-Phosphoribosyl)-5-amino-4-(N-succinocarboxamide)-imidazole <=> 1-(5'-Phosphoribosyl)-5-amino-4-imidazolecarboxamide. 1-(5'-Phosphoribosyl)-5-amino-4-(N-succinocarboxamide)-imidazole <=> Fumarate + 1-(5'-Phosphoribosyl)-5-amino-4-imidazolecarboxamide (R04559, EC 4.3.2.2). Catalysed by adenylosuccinate lyase: Cgl2598.
Step 10: 1-(5'-Phosphoribosyl)-5-amino-4-imidazolecarboxamide <=> 1-(5'-Phosphoribosyl)-5-formamido-4-imidazolecarboxamide. 10-Formyltetrahydrofolate + 1-(5'-Phosphoribosyl)-5-amino-4-imidazolecarboxamide <=> Tetrahydrofolate + 1-(5'-Phosphoribosyl)-5-formamido-4-imidazolecarboxamide (R04560, EC 2.1.2.3). Catalysed by phosphoribosylaminoimidazolecarboxamide formyltransferase / IMP cyclohydrolase: Cgl0861.
Step 11: 1-(5'-Phosphoribosyl)-5-formamido-4-imidazolecarboxamide <=> IMP. IMP + H2O <=> 1-(5'-Phosphoribosyl)-5-formamido-4-imidazolecarboxamide (R01127, EC 3.5.4.10). Catalysed by phosphoribosylaminoimidazolecarboxamide formyltransferase / IMP cyclohydrolase: Cgl0861.

Reaction sequence 5
Step 1: beta-D-Glucose 6-phosphate <=> D-Glucono-1,5-lactone 6-phosphate. beta-D-Glucose 6-phosphate + NADP+ <=> D-Glucono-1,5-lactone 6-phosphate + NADPH + H+ (R02736, EC 1.1.1.363, 1.1.1.49). Catalysed by glucose-6-phosphate 1-dehydrogenase: Cgl1576. Alternatively: beta-D-Glucose 6-phosphate + NAD+ <=> D-Glucono-1,5-lactone 6-phosphate + NADH + H+ (R10907, EC 1.1.1.363). Catalysed by glucose-6-phosphate 1-dehydrogenase: Cgl1576.
Step 2: D-Glucono-1,5-lactone 6-phosphate <=> 6-Phospho-D-gluconate. D-Glucono-1,5-lactone 6-phosphate + H2O <=> 6-Phospho-D-gluconate (R02035, EC 3.1.1.31). Catalysed by 6-phosphogluconolactonase: Cgl1578.
Step 3: 6-Phospho-D-gluconate <=> D-Ribulose 5-phosphate. 6-Phospho-D-gluconate + NADP+ <=> D-Ribulose 5-phosphate + CO2 + NADPH + H+ (R01528, EC 1.1.1.44). Catalysed by 6-phosphogluconate dehydrogenase: Cgl1452. Alternatively: 6-Phospho-D-gluconate + NAD+ <=> D-Ribulose 5-phosphate + CO2 + NADH + H+ (R10221, EC 1.1.1.343). Catalysed by 6-phosphogluconate dehydrogenase: Cgl1452.
Step 4: D-Ribulose 5-phosphate <=> D-Xylulose 5-phosphate (R01529, EC 5.1.3.1). Catalysed by ribulose-phosphate 3-epimerase: Cgl1598.
Step 5: From the product of step 3: D-Ribulose 5-phosphate <=> D-Ribose 5-phosphate. D-Ribose 5-phosphate <=> D-Ribulose 5-phosphate (R01056, EC 5.3.1.6). Catalysed by ribose 5-phosphate isomerase B: Cgl2423.
Step 6: D-Ribose 5-phosphate + D-Xylulose 5-phosphate <=> Sedoheptulose 7-phosphate + D-Glyceraldehyde 3-phosphate. Sedoheptulose 7-phosphate + D-Glyceraldehyde 3-phosphate <=> D-Ribose 5-phosphate + D-Xylulose 5-phosphate (R01641, EC 2.2.1.1). Catalysed by transketolase: Cgl1574.
Step 7: Sedoheptulose 7-phosphate + D-Glyceraldehyde 3-phosphate <=> D-Erythrose 4-phosphate + D-Fructose 6-phosphate (R08575, EC 2.2.1.2). Catalysed by transaldolase: Cgl1575.
Step 8: D-Erythrose 4-phosphate + D-Xylulose 5-phosphate <=> D-Fructose 6-phosphate + D-Glyceraldehyde 3-phosphate. D-Fructose 6-phosphate + D-Glyceraldehyde 3-phosphate <=> D-Erythrose 4-phosphate + D-Xylulose 5-phosphate (R01067, EC 2.2.1.1). Catalysed by transketolase: Cgl1574.
Step 9: D-Fructose 6-phosphate <=> alpha-D-Glucose 6-phosphate. alpha-D-Glucose 6-phosphate <=> D-Fructose 6-phosphate (R13199, EC 5.3.1.9). Catalysed by glucose-6-phosphate isomerase: Cgl0851.
Step 10: alpha-D-Glucose 6-phosphate <=> beta-D-Glucose 6-phosphate (R02739, EC 5.1.3.15, 5.3.1.9). Catalysed by glucose-6-phosphate 1-epimerase: Cgl2328; glucose-6-phosphate isomerase: Cgl0851.

Reaction sequence 6
Step 1: Pyruvate <=> (S)-2-Acetolactate. (S)-2-Acetolactate + CO2 <=> 2 Pyruvate (R00226, EC 2.2.1.6). Catalysed by acetolactate synthase I/II/III large subunit: Cgl1271; acetolactate synthase I/III small subunit: Cgl1272.
Step 2: (S)-2-Acetolactate <=> 3-Hydroxy-3-methyl-2-oxobutanoic acid (R05071, EC 1.1.1.86). Catalysed by ketol-acid reductoisomerase: Cgl1273.
Step 3: 3-Hydroxy-3-methyl-2-oxobutanoic acid => (R)-2,3-Dihydroxy-3-methylbutanoate. (R)-2,3-Dihydroxy-3-methylbutanoate + NADP+ <=> 3-Hydroxy-3-methyl-2-oxobutanoic acid + NADPH + H+ (R04440, EC 1.1.1.86). Catalysed by ketol-acid reductoisomerase: Cgl1273.
Alternative to steps 2-3: (S)-2-Acetolactate => (R)-2,3-Dihydroxy-3-methylbutanoate. (R)-2,3-Dihydroxy-3-methylbutanoate + NADP+ <=> (S)-2-Acetolactate + NADPH + H+ (R04439, EC 1.1.1.86). Catalysed by ketol-acid reductoisomerase: Cgl1273.
Step 4: (R)-2,3-Dihydroxy-3-methylbutanoate <=> 3-Methyl-2-oxobutanoic acid. (R)-2,3-Dihydroxy-3-methylbutanoate <=> 3-Methyl-2-oxobutanoic acid + H2O (R04441, EC 4.2.1.9). Catalysed by dihydroxy-acid dehydratase: Cgl1268.
Step 5: 3-Methyl-2-oxobutanoic acid <=> L-Valine. L-Valine + 2-Oxoglutarate <=> 3-Methyl-2-oxobutanoic acid + L-Glutamate (R01214, EC 2.6.1.42). Catalysed by branched-chain amino acid aminotransferase: Cgl2204.
Step 6: New starting compound: 2-Oxobutanoate <=> (S)-2-Aceto-2-hydroxybutanoate. Pyruvate + 2-Oxobutanoate <=> (S)-2-Aceto-2-hydroxybutanoate + CO2 (R08648, EC 2.2.1.6). Catalysed by acetolactate synthase I/II/III large subunit: Cgl1271; acetolactate synthase I/III small subunit: Cgl1272.
Step 7: (S)-2-Aceto-2-hydroxybutanoate <=> (R)-3-Hydroxy-3-methyl-2-oxopentanoate (R05069, EC 1.1.1.86). Catalysed by ketol-acid reductoisomerase: Cgl1273.
Step 8: (R)-3-Hydroxy-3-methyl-2-oxopentanoate => (R)-2,3-Dihydroxy-3-methylpentanoate. (R)-2,3-Dihydroxy-3-methylpentanoate + NADP+ <=> (R)-3-Hydroxy-3-methyl-2-oxopentanoate + NADPH + H+ (R05068, EC 1.1.1.86). Catalysed by ketol-acid reductoisomerase: Cgl1273.
Step 9: (R)-2,3-Dihydroxy-3-methylpentanoate <=> (S)-3-Methyl-2-oxopentanoic acid. (R)-2,3-Dihydroxy-3-methylpentanoate <=> (S)-3-Methyl-2-oxopentanoic acid + H2O (R05070, EC 4.2.1.9). Catalysed by dihydroxy-acid dehydratase: Cgl1268.
Step 10: (S)-3-Methyl-2-oxopentanoic acid <=> L-Isoleucine. L-Isoleucine + 2-Oxoglutarate <=> (S)-3-Methyl-2-oxopentanoic acid + L-Glutamate (R02199, EC 2.6.1.42). Catalysed by branched-chain amino acid aminotransferase: Cgl2204.

Reaction sequence 7
Step 1: alpha-D-Glucose <=> alpha-D-Glucose 6-phosphate. ATP + alpha-D-Glucose <=> ADP + alpha-D-Glucose 6-phosphate (R01786, EC 2.7.1.2). Catalysed by glucokinase: Cgl2185, Cgl2647. Alternatively: Polyphosphate + alpha-D-Glucose <=> Polyphosphate + alpha-D-Glucose 6-phosphate (R02189, EC 2.7.1.63). Catalysed by polyphosphate glucokinase: Cgl1910.
Step 2: alpha-D-Glucose 6-phosphate <=> D-Fructose 6-phosphate. Reaction R13199 (Cgl0851), as in step 9 of reaction sequence 5.
Step 3: D-Fructose 6-phosphate <=> D-Fructose 1,6-bisphosphate. ATP + D-Fructose 6-phosphate <=> ADP + D-Fructose 1,6-bisphosphate (R00756, EC 2.7.1.11). Catalysed by ATP-dependent phosphofructokinase / diphosphate-dependent phosphofructokinase: Cgl1250.
Step 4: D-Fructose 1,6-bisphosphate <=> Glycerone phosphate + D-Glyceraldehyde 3-phosphate (R01068, EC 4.1.2.13). Catalysed by fructose-bisphosphate aldolase, class II: Cgl2770.
Step 5: Glycerone phosphate <=> D-Glyceraldehyde 3-phosphate. D-Glyceraldehyde 3-phosphate <=> Glycerone phosphate (R01015, EC 5.3.1.1). Catalysed by triosephosphate isomerase (TIM): Cgl1586.
Step 6: D-Glyceraldehyde 3-phosphate <=> 3-Phospho-D-glyceroyl phosphate. D-Glyceraldehyde 3-phosphate + Orthophosphate + NAD+ <=> 3-Phospho-D-glyceroyl phosphate + NADH + H+ (R01061, EC 1.2.1.12). Catalysed by glyceraldehyde 3-phosphate dehydrogenase (phosphorylating): Cgl0937, Cgl1588.
Step 7: 3-Phospho-D-glyceroyl phosphate <=> 3-Phospho-D-glycerate. ATP + 3-Phospho-D-glycerate <=> ADP + 3-Phospho-D-glyceroyl phosphate (R01512, EC 2.7.2.3). Catalysed by phosphoglycerate kinase: Cgl1587.
Step 8: 3-Phospho-D-glycerate <=> 2-Phospho-D-glycerate. 2-Phospho-D-glycerate <=> 3-Phospho-D-glycerate (R01518, EC 5.4.2.11). Catalysed by 2,3-bisphosphoglycerate-dependent phosphoglycerate mutase: Cgl0402.
Step 9: 2-Phospho-D-glycerate <=> Phosphoenolpyruvate. 2-Phospho-D-glycerate <=> Phosphoenolpyruvate + H2O (R00658, EC 4.2.1.11). Catalysed by enolase 1/2/3: Cgl0974.
Step 10: Phosphoenolpyruvate <=> Pyruvate. ATP + Pyruvate <=> ADP + Phosphoenolpyruvate (R00200, EC 2.7.1.40). Catalysed by pyruvate kinase: Cgl2089, Cgl2910.

Reaction sequence 8
Step 1: 5-Phospho-alpha-D-ribose 1-diphosphate <=> 1-(5-Phospho-D-ribosyl)-ATP. 1-(5-Phospho-D-ribosyl)-ATP + Diphosphate <=> ATP + 5-Phospho-alpha-D-ribose 1-diphosphate (R01071, EC 2.4.2.17). Catalysed by ATP phosphoribosyltransferase: Cgl1504.
Step 2: 1-(5-Phospho-D-ribosyl)-ATP <=> Phosphoribosyl-AMP. 1-(5-Phospho-D-ribosyl)-ATP + H2O <=> Phosphoribosyl-AMP + Diphosphate (R04035, EC 3.6.1.31). Catalysed by phosphoribosyl-ATP pyrophosphohydrolase: Cgl1505.
Step 3: Phosphoribosyl-AMP <=> 5-(5-Phospho-D-ribosylaminoformimino)-1-(5-phosphoribosyl)-imidazole-4-carboxamide. Phosphoribosyl-AMP + H2O <=> 5-(5-Phospho-D-ribosylaminoformimino)-1-(5-phosphoribosyl)-imidazole-4-carboxamide (R04037, EC 3.5.4.19). Catalysed by phosphoribosyl-AMP cyclohydrolase: Cgl2093.
Step 4: 5-(5-Phospho-D-ribosylaminoformimino)-1-(5-phosphoribosyl)-imidazole-4-carboxamide <=> N-(5'-Phospho-D-1'-ribulosylformimino)-5-amino-1-(5''-phospho-D-ribosyl)-4-imidazolecarboxamide (R04640, EC 5.3.1.16). Catalysed by phosphoribosyl isomerase A: Cgl2096.
Step 5: N-(5'-Phospho-D-1'-ribulosylformimino)-5-amino-1-(5''-phospho-D-ribosyl)-4-imidazolecarboxamide <=> D-erythro-1-(Imidazol-4-yl)glycerol 3-phosphate. N-(5'-Phospho-D-1'-ribulosylformimino)-5-amino-1-(5''-phospho-D-ribosyl)-4-imidazolecarboxamide + L-Glutamine <=> D-erythro-1-(Imidazol-4-yl)glycerol 3-phosphate + 1-(5'-Phosphoribosyl)-5-amino-4-imidazolecarboxamide + L-Glutamate (R04558, EC 4.3.2.10). Catalysed by imidazole glycerol-phosphate synthase subunit HisF: Cgl2094; imidazole glycerol-phosphate synthase subunit HisH: Cgl2097.
Step 6: D-erythro-1-(Imidazol-4-yl)glycerol 3-phosphate <=> 3-(Imidazol-4-yl)-2-oxopropyl phosphate. D-erythro-1-(Imidazol-4-yl)glycerol 3-phosphate <=> 3-(Imidazol-4-yl)-2-oxopropyl phosphate + H2O (R03457, EC 4.2.1.19). Catalysed by imidazoleglycerol-phosphate dehydratase: Cgl2100.
Step 7: 3-(Imidazol-4-yl)-2-oxopropyl phosphate <=> L-Histidinol phosphate. L-Histidinol phosphate + 2-Oxoglutarate <=> 3-(Imidazol-4-yl)-2-oxopropyl phosphate + L-Glutamate (R03243, EC 2.6.1.9). Catalysed by histidinol-phosphate aminotransferase: Cgl0218, Cgl2101.
Step 8: L-Histidinol phosphate <=> L-Histidinol. L-Histidinol phosphate + H2O <=> L-Histidinol + Orthophosphate (R03013, EC 3.1.3.15). Catalysed by histidinol-phosphatase: Cgl0799.
Step 9: L-Histidinol <=> L-Histidinal. L-Histidinol + NAD+ <=> L-Histidinal + NADH + H+ (R03012, EC 1.1.1.23). Catalysed by histidinol dehydrogenase: Cgl2102.
Step 10: L-Histidinal <=> L-Histidine. L-Histidinal + H2O + NAD+ <=> L-Histidine + NADH + H+ (R01163, EC 1.1.1.23). Catalysed by histidinol dehydrogenase: Cgl2102.

Reaction sequence 9
Step 1: L-Aspartate <=> 4-Phospho-L-aspartate. ATP + L-Aspartate <=> ADP + 4-Phospho-L-aspartate (R00480, EC 2.7.2.4). Catalysed by aspartate kinase: Cgl0251.
Step 2: 4-Phospho-L-aspartate <=> L-Aspartate 4-semialdehyde. L-Aspartate 4-semialdehyde + Orthophosphate + NADP+ <=> 4-Phospho-L-aspartate + NADPH + H+ (R02291, EC 1.2.1.11). Catalysed by aspartate-semialdehyde dehydrogenase: Cgl0252.
Step 3: L-Aspartate 4-semialdehyde <=> (2S,4S)-4-Hydroxy-2,3,4,5-tetrahydrodipicolinate. L-Aspartate 4-semialdehyde + Pyruvate <=> (2S,4S)-4-Hydroxy-2,3,4,5-tetrahydrodipicolinate + H2O (R10147, EC 4.3.3.7). Catalysed by 4-hydroxy-tetrahydrodipicolinate synthase: Cgl1971, Cgl2646.
Step 4: (2S,4S)-4-Hydroxy-2,3,4,5-tetrahydrodipicolinate <=> 2,3,4,5-Tetrahydrodipicolinate. 2,3,4,5-Tetrahydrodipicolinate + NAD+ + H2O <=> (2S,4S)-4-Hydroxy-2,3,4,5-tetrahydrodipicolinate + NADH + H+ (R04198, EC 1.17.1.8). Catalysed by 4-hydroxy-tetrahydrodipicolinate reductase: Cgl1973. Alternatively: 2,3,4,5-Tetrahydrodipicolinate + NADP+ + H2O <=> (2S,4S)-4-Hydroxy-2,3,4,5-tetrahydrodipicolinate + NADPH + H+ (R04199, EC 1.17.1.8). Catalysed by 4-hydroxy-tetrahydrodipicolinate reductase: Cgl1973.
Step 5: 2,3,4,5-Tetrahydrodipicolinate <=> N-Succinyl-2-L-amino-6-oxoheptanedioate. Succinyl-CoA + 2,3,4,5-Tetrahydrodipicolinate + H2O <=> CoA + N-Succinyl-2-L-amino-6-oxoheptanedioate (R04365, EC 2.3.1.117). Catalysed by 2,3,4,5-tetrahydropyridine-2,6-dicarboxylate N-succinyltransferase: Cgl1106, Cgl1108.
Step 6: N-Succinyl-2-L-amino-6-oxoheptanedioate <=> N-Succinyl-LL-2,6-diaminoheptanedioate. N-Succinyl-LL-2,6-diaminoheptanedioate + 2-Oxoglutarate <=> N-Succinyl-2-L-amino-6-oxoheptanedioate + L-Glutamate (R04475, EC 2.6.1.17). Catalysed by acetylornithine/N-succinyldiaminopimelate aminotransferase: Cgl1397; N-succinyldiaminopimelate aminotransferase: Cgl0814.
Step 7: N-Succinyl-LL-2,6-diaminoheptanedioate <=> LL-2,6-Diaminoheptanedioate. N-Succinyl-LL-2,6-diaminoheptanedioate + H2O <=> Succinate + LL-2,6-Diaminoheptanedioate (R02734, EC 3.5.1.18). Catalysed by succinyl-diaminopimelate desuccinylase: Cgl1109.

This pathway is Metabolic pathways - Corynebacterium glutamicum ATCC 13032 (Kyowa Hakko).
KEGG pathway cgl01100
Class: Pathway map
